Lactobacillus manihotivorans DSM 13343 = JCM 12514 (Tjmoutinho/Lactobacillus): Drug metabolism - cytochrome P450
Organism: Lacticaseibacillus manihotivorans DSM 13343 = JCM 12514
3 reactions and 10 genes.
The model file names no subsystems; reactions are grouped by the subsystem or pathway that their identifiers have in BiGG, VMH, KEGG or MetaCyc, so a group may be only a fragment of its pathway.

1. 4-hydroxy-5-phenyltetrahydro-1,3-oxazin-2-one:NAD+ oxidoreductase (rxn11838_c), EC 1.1.1.1
   NAD + 4-Hydroxy-5-phenyltetrahydro-1,3-oxazin-2-one ⇌ NADH + H+ + 5-Phenyl-1,3-oxazinane-2,4-dione  (cytosol)
   Genes: 1423769_._3_._peg_._1936 or 1423769_._3_._peg_._3743 or 1423769_._3_._peg_._4520 or 1423769_._3_._peg_._4521 or 1423769_._3_._peg_._4522 or 1423769_._3_._peg_._613 or 1423769_._3_._peg_._614 or 1423769_._3_._peg_._885 or 1423769_._3_._peg_._886 or 1423769_._3_._peg_._887

2. alcophosphamide:NAD+ oxidoreductase (rxn11809_c), EC 1.1.1.1
   NADH + H+ + Aldophosphamide ⇌ NAD + Alcophosphamide  (cytosol)
   Genes: 1423769_._3_._peg_._1936 or 1423769_._3_._peg_._3743 or 1423769_._3_._peg_._4520 or 1423769_._3_._peg_._4521 or 1423769_._3_._peg_._4522 or 1423769_._3_._peg_._613 or 1423769_._3_._peg_._614 or 1423769_._3_._peg_._885 or 1423769_._3_._peg_._886 or 1423769_._3_._peg_._887

3. 2-phenyl-1,3-propanediol monocarbamate:NAD+ oxidoreductase (rxn11834_c), EC 1.1.1.1
   NAD + 2-Phenyl-1,3-propanediol monocarbamate ⇌ NADH + H+ + 3-Carbamoyl-2-phenylpropionaldehyde  (cytosol)
   Genes: 1423769_._3_._peg_._1936 or 1423769_._3_._peg_._3743 or 1423769_._3_._peg_._4520 or 1423769_._3_._peg_._4521 or 1423769_._3_._peg_._4522 or 1423769_._3_._peg_._613 or 1423769_._3_._peg_._614 or 1423769_._3_._peg_._885 or 1423769_._3_._peg_._886 or 1423769_._3_._peg_._887